06_mko_excel_model (xinlia/BuildGEM): Glycerophospholipid metabolism
Organism: Methylomonas koyamae
6 reactions.
The model file names no subsystems; reactions are grouped by the subsystem or pathway that their identifiers have in BiGG, VMH, KEGG or MetaCyc, so a group may be only a fragment of its pathway.

1. Phosphatidylserine syntase (n-C12:0), EC 2.7.8.8
   CDP-1,2-didodecanoylglycerol + L-Serine → Phosphatidylserine (didodecanoyl, n-C12:0) + CMP + H+  (cytosol)

2. RE0066, EC 2.1.1.103, 2.1.1.16, 2.1.1.71
   Phosphatidyl-N-methylethanolamine + S-Adenosyl-L-methionine → Phosphatidyl-N-dimethylethanolamine + S-Adenosyl-L-homocysteine + 2 H+  (cytosol)

3. RE3511, EC 2.1.1.16, 2.1.1.71
   Phosphatidyl-N-dimethylethanolamine + S-Adenosyl-L-methionine → Phosphatidylcholine + S-Adenosyl-L-homocysteine  (cytosol)

4. Glycerol 3 phosphate dehydrogenase  NAD, EC 1.1.1.8, 1.1.1.94
   Dihydroxyacetone phosphate + H+ + Nicotinamide adenine dinucleotide - reduced ⇌ Glycerol 3-phosphate + Nicotinamide adenine dinucleotide  (cytosol)

5. Glycerophosphodiester phosphodiesterase (Glycerophosphocholine), EC 3.1.4.2, 3.1.4.46
   Sn-Glycero-3-phosphocholine + H2O ⇌ Choline + Glycerol 3-phosphate + H+  (cytosol)

6. Glycerophosphodiester phosphodiesterase (Glycerophosphoethanolamine), EC 3.1.4.2, 3.1.4.46
   Sn-Glycero-3-phosphoethanolamine + H2O → Ethanolamine + Glycerol 3-phosphate + H+  (cytosol)